jmc_AM1_KO (jeremymchacon/comets_protocols): genome-scale metabolic model of an organism or community that the file does not name
File jmc_AM1_KO.xml in the GitHub repository jeremymchacon/comets_protocols.

The model has 789 reactions, 738 metabolites and 0 genes. Metabolites by compartment: cytosol 678, extracellular space 59, periplasm 1.
The model file names no subsystems; reactions are grouped by the subsystem or pathway that their identifiers have in BiGG, VMH, KEGG or MetaCyc, so a group may be only a fragment of its pathway.

Subsystems (reactions, genes):
- Reactions with no subsystem: 179, 0
- Cofactor and Prosthetic Group Biosynthesis: 82, 0
- Exchange and demand reactions: 59, 0
- Transport: 54, 0
- Nucleotide Salvage Pathway: 34, 0
- Membrane Lipid Metabolism: 32, 0
- Alternate Carbon Metabolism: 26, 0
- Cell Envelope Biosynthesis: 23, 0
- tRNA charging: 20, 0
- Arginine and proline metabolism: 20, 0
- Glycolysis / Gluconeogenesis: 15, 0
- Valine, leucine, and isoleucine metabolism: 15, 0
- Purine and Pyrimidine Biosynthesis: 14, 0
- Tyrosine, Tryptophan, and Phenylalanine Metabolism: 12, 0
- Threonine and Lysine Metabolism: 11, 0
- Lipopolysaccharide Biosynthesis / Recycling: 10, 0
- Histidine metabolism: 10, 0
- Transport, extracellular: 10, 0
- Tetrahydramethanopterin Biosynthesis: 9, 0
- Porphyrin and chlorophyll metabolism: 9, 0
- Oxidative Phosphorylation: 8, 0
- Citric Acid Cycle: 8, 0
- Folate Metabolism: 7, 0
- Alanine and Aspartate Metabolism: 7, 0
- Glycine and Serine Metabolism: 6, 0
- Pentose phosphate pathway: 6, 0
- Methionine Metabolism: 6, 0
- Cysteine Metabolism: 6, 0
- Glycerophospholipid metabolism: 6, 0
- Purine synthesis: 3, 0
- Pyruvate metabolism: 3, 0
- Glutamate metabolism: 3, 0
- Anaplerotic Reactions: 3, 0
- Nitrogen metabolism: 3, 0
- Transport, Outer Membrane Porin: 3, 0
- Fatty Acid Degradation: 3, 0
- Amino Acid Metabolism: 2, 0
- Carbohydrates and related molecules: 2, 0
- Lipids: 2, 0
- Glycine, serine and threonine metabolism: 2, 0
- Cholesterol metabolism: 2, 0
- Central Metabolism: 2, 0
- ATP-driven transport: 2, 0
- Nucleotide interconversion: 2, 0
- One carbon pool by folate: 2, 0
- Galactose metabolism: 2, 0
- Fructose and mannose metabolism: 2, 0
- Terpenoid backbone biosynthesis: 2, 0
- Glutathione metabolism: 2, 0
- Methylglyoxal Metabolism: 2, 0
- Cell Wall/Membrane/Envelope Metabolism: 1, 0
- Riboflavin metabolism: 1, 0
- Folate biosynthesis: 1, 0
- Phenylalanine, tyrosine and tryptophan biosynthesis: 1, 0
- Amino acids and related molecules: 1, 0
- Glycine, serine, alanine, and threonine metabolism: 1, 0
- Vitamins and Cofactor Biosynthesis: 1, 0
- Tetrahydrobiopterin: 1, 0
- Glyoxylate and dicarboxylate metabolism: 1, 0
- Peptidoglycan biosynthesis: 1, 0
- Methionine and cysteine metabolism: 1, 0
- Biomass and maintenance functions: 1, 0
- Glycerolipid metabolism: 1, 0
- Propanoate metabolism: 1, 0
- Pentose and glucuronate interconversions: 1, 0
- SUCC transport: 1, 0
- Pyrimidine catabolism: 1, 0
- NAD Metabolism: 1, 0
- Urea cycle/amino group metabolism: 1, 0
- COA SYNTHESIS: 1, 0
- Glycogen and sucrose metabolism: 1, 0
- Methane metabolism: 1, 0
- Butanoate metabolism: 1, 0
- Photorespiration/Glyoxylate Degredation: 1, 0
- Sulfur metabolism: 1, 0
- UTP/CTP de novo Synthesis: 1, 0
- Sterol Metabolism: 1, 0
- Inositol phosphate metabolism: 1, 0
- Cofactor biosynthesis: Vitamin B12: 1, 0
- Vitamin B6 metabolism: 1, 0
- Peptidoglycan Metabolism: 1, 0
- Coenzymes and prosthetic groups: 1, 0
- ROS Detoxification: 1, 0
- Translation: 1, 0
- Teichoic acid biosynthesis: 1, 0
- Aminosugars metabolism: 1, 0